AGORA2 Bacillus cereus VD045: Citric acid cycle
Organism: Bacillus cereus VD045
24 reactions and 29 genes.

1. aconitase (half-reaction A, Citrate hydro-lyase), EC 4.2.1.3
   Citrate ⇌ cis-Aconitate + H2O  (cytosol)
   Genes: (WP_000238564.1 or IIE_RS07115) and IIE_RS07115

2. aconitase (half-reaction B, Isocitrate hydro-lyase), EC 4.2.1.3
   cis-Aconitate + H2O ⇌ Isocitrate  (cytosol)
   Genes: IIE_RS07115 and (IIE_RS07115 or WP_000238564.1)

3. isocitrate dehydrogenase NAD irreversible
   Isocitrate + NAD+ → 2-Oxoglutarate + CO2 + NADH  (cytosol)

4. 2-oxoglutarate dehydrogenase, EC 1.2.4.2
   2-Oxoglutarate + H+ + Thiamine diphosphate → 3-Carboxy-1-hydroxypropyl-ThPP + CO2  (cytosol)
   Genes: 1053225.3.3720_11.peg or 1053225.3.3721_12.peg

5. 3-Carboxy-1-hydroxypropyl-ThPP:lipoamide, EC 1.2.4.2
   3-Carboxy-1-hydroxypropyl-ThPP + lipoamide ⇌ S-Succinyldihydrolipoamide + Thiamine diphosphate  (cytosol)
   Genes: 1053225.3.3720_11.peg or 1053225.3.3721_12.peg

6. Isocitrate Dehydrogenase (NADP), EC 1.1.1.42
   Isocitrate + NADP+ → 2-Oxoglutarate + CO2 + NADPH  (cytosol)
   Genes: 1053225.3.308_7.peg

7. Isocitrate lyase, EC 4.1.3.1
   Isocitrate → glyoxylate + Succinate  (cytosol)
   Genes: 1053225.3.3849_41.peg

8. succinate dehydrogenase
   FAD + Succinate → FADH2 + Fumarate  (cytosol)
   Genes: (IIE_RS01990 or WP_001053553.1) and IIE_RS02000 and (IIE_RS01995 or WP_000676750.1)

9. fumarate reductase, EC 1.3.99.1
   Fumarate + Ubiquinol-8 → Ubiquinone-8 + Succinate  (cytosol)

10. succinate dehydrogenase (irreversible), EC 1.3.5.2
   Ubiquinone-8 + Succinate → Fumarate + Ubiquinol-8  (cytosol)
   Genes: 1053225.3.385_32.peg or 1053225.3.386_27.peg or 1053225.3.387_28.peg

11. Fumarase, EC 4.2.1.2
   Fumarate + H2O ⇌ L-malate  (cytosol)
   Genes: 1053225.3.3268_36.peg or 1053225.3.5758_34.peg

12. (S)-Malate:FAD oxidoreductase, irreversible
   FAD + L-malate → FADH2 + Oxaloacetate  (cytosol)
   Genes: WP_000069138.1 or IIE_RS10275

13. Malate Dehydrogenase, EC 1.1.1.299, 1.1.1.37
   L-malate + NAD+ ⇌ H+ + NADH + Oxaloacetate  (cytosol)
   Genes: 1053225.3.309_38.peg

14. ITP oxaloacetate carboxy lyase adding ITP phosphoenolpyruvate forming, irreversible
   ITP(3-) + Oxaloacetate → CO2 + IDP(3-) + Phosphoenolpyruvate  (cytosol)
   Genes: WP_000911750.1 or IIE_RS05850

15. Oxaloacetate synthase, reversible, EC 2.3.3.1, 2.3.3.3, 4.1.3.7
   Citrate + CoA + H+ ⇌ Acetyl-CoA + H2O + Oxaloacetate  (cytosol)
   Genes: 1053225.3.307.peg

16. phosphoenolpyruvate carboxykinase, EC 4.1.1.49
   ATP + Oxaloacetate → ADP + CO2 + Phosphoenolpyruvate  (cytosol)
   Genes: IIE_RS00710

17. Malate dehydrogenase (ubiquinone 8 as acceptor), EC 1.1.5.4
   L-malate + Ubiquinone-8 → Oxaloacetate + Ubiquinol-8  (cytosol)
   Genes: 1053225.3.2054_40.peg

18. Malate dehydrogenase (menaquinone 8 as acceptor), EC 1.1.5.4
   L-malate + Menaquinone 8 → Menaquinol 8 + Oxaloacetate  (cytosol)
   Genes: 1053225.3.2054_40.peg

19. malic enzyme (NAD), EC 1.1.1.38
   L-malate + NAD+ → CO2 + NADH + Pyruvate  (cytosol)
   Genes: IIE_RS15820 or WP_002023847.1

20. succinate dehydrogenase (irreversible) (menaquinone8)
   Menaquinone 8 + Succinate → Fumarate + Menaquinol 8  (cytosol)
   Genes: 1053225.3.385_32.peg or 1053225.3.386_27.peg or 1053225.3.387_28.peg

21. succinyl-CoA synthetase (ADP-forming), EC 6.2.1.5
   ATP + CoA + Succinate ⇌ ADP + phosphate + Succinyl-CoA  (cytosol)
   Genes: 1053225.3.1189_21.peg or 1053225.3.1190_20.peg or 1053225.3.160_20.peg

22. succinyl-CoA:enzyme N6-(dihydrolipoyl)lysine S-succinyltransferase, irreversible
   dihydrolipoamide + Succinyl-CoA → S-Succinyldihydrolipoamide + CoA  (cytosol)
   Genes: 1053225.3.3720_11.peg or 1053225.3.3721_12.peg

23. Citrate Lyase, EC 4.1.3.6
   Citrate → Acetate + Oxaloacetate  (cytosol)

24. succinate dehyrdogenase, EC 1.3.99.1
   FADH2 + Ubiquinone-8 ⇌ FAD + Ubiquinol-8  (cytosol)
   Genes: (IIE_RS02000 and (WP_000676750.1 or IIE_RS01995)) or (WP_001053553.1 or IIE_RS01990)

Genes: 1053225.3.3720_11.peg, 1053225.3.3721_12.peg, WP_000238564.1, IIE_RS07115, 1053225.3.3268_36.peg, 1053225.3.5758_34.peg, 1053225.3.308_7.peg, 1053225.3.3849_41.peg, WP_000069138.1, IIE_RS10275, 1053225.3.309_38.peg, 1053225.3.2054_40.peg, IIE_RS15820, WP_002023847.1, WP_000911750.1, IIE_RS05850, 1053225.3.307.peg, IIE_RS00710, IIE_RS01990, WP_001053553.1, IIE_RS02000, IIE_RS01995, WP_000676750.1, 1053225.3.385_32.peg, 1053225.3.386_27.peg, 1053225.3.387_28.peg, 1053225.3.1189_21.peg, 1053225.3.1190_20.peg, 1053225.3.160_20.peg